Path2Models BMID000000140680: Sulfur metabolism
Organism: Porphyromonas gingivalis (strain TDC60)
2 reactions and 3 genes.
The model assigns no subsystems; reactions are grouped by the KEGG pathway of their KEGG reaction, so a group may be only a fragment of its pathway. Arrows are two-way because the pipeline did not curate directions.

1. O3-acetyl-L-serine:hydrogen-sulfide 2-amino-2-carboxyethyltransferase, EC 2.5.1.47, 2.5.1.49, 2.5.1.65, 4.2.99.8
   acetate + L-cysteine zwitterion <=> O-acetyl-L-serine zwitterion + hydrogen sulfide  (intracellular)
   Genes: MetaCyc_GJTB_1498_MONOMER
   KEGG R00897

2. acetyl-CoA:L-serine O-acetyltransferase, EC 2.3.1.30
   CoA + O-acetyl-L-serine zwitterion <=> acetyl-CoA(4-) + L-serine  (intracellular)
   Genes: PGTDC60_0393 or MetaCyc_GJTB_403_MONOMER
   KEGG R00586

Genes: PGTDC60_0393, MetaCyc_GJTB_403_MONOMER, MetaCyc_GJTB_1498_MONOMER